Cardiolipin Biosynthesis CL(18:1(11Z)/18:1(9Z)/22:5(4Z,7Z,10Z,13Z,16Z)/16:0) (SMP0094112, PW095133)

Organism: Rattus norvegicus
Category: Metabolic

Summary:
Cardiolipin (CL) is an important component of the inner mitochondrial membrane where it constitutes about 20% of the total lipid composition. It is essential for the optimal function of numerous enzymes that are involved in mitochondrial energy metabolism (Wikipedia). Cardiolipin biosynthesis occurs mainly in the mitochondria, but there also exists an alternative synthesis route for CDP-diacylglycerol that takes place in the endoplasmic reticulum. This second route may supplement this pathway. All membrane-localized enzymes are coloured dark green in the image. First, dihydroxyacetone phosphate (or glycerone phosphate) from glycolysis is used by the cytosolic enzyme glycerol-3-phosphate dehydrogenase [NAD(+)] to synthesize sn-glycerol 3-phosphate. Second, the mitochondrial outer membrane enzyme glycerol-3-phosphate acyltransferase esterifies an acyl-group to the sn-1 position of sn-glycerol 3-phosphate to form 1-acyl-sn-glycerol 3-phosphate (lysophosphatidic acid or LPA). Third, the enzyme 1-acyl-sn-glycerol-3-phosphate acyltransferase converts LPA into phosphatidic acid (PA or 1,2-diacyl-sn-glycerol 3-phosphate) by esterifying an acyl-group to the sn-2 position of the glycerol backbone. PA is then transferred to the inner mitochondrial membrane to continue cardiolipin synthesis. Fourth, magnesium-dependent phosphatidate cytidylyltransferase catalyzes the conversion of PA into CDP-diacylglycerol. Fifth, CDP-diacylglycerol--glycerol-3-phosphate 3-phosphatidyltransferase synthesizes phosphatidylglycerophosphate (PGP). Sixth, phosphatidylglycerophosphatase and protein-tyrosine phosphatase dephosphorylates PGP to form phosphatidylglycerol (PG). Last, cardiolipin synthase catalyzes the synthesis of cardiolipin by transferring a phosphatidyl group from a second CDP-diacylglycerol to PG. It requires a divalent metal cation cofactor.

Reactions:
1. NADH + Dihydroxyacetone phosphate + Hydrogen Ion => NAD + Glycerol 3-phosphate; catalysed by Glycerol-3-phosphate dehydrogenase [NAD(+)], cytoplasmic (Gpd1l)
2. Glycerol 3-phosphate + cis-Vaccenoyl-CoA => Coenzyme A + LPA(18:1(11Z)/0:0); catalysed by Glycerol-3-phosphate acyltransferase 2, mitochondrial (Gpat2)
3. Oleoyl-CoA + LPA(18:1(11Z)/0:0) => Coenzyme A + PA(18:1(11Z)/18:1(9Z)); catalysed by 1-acylglycerol-3-phosphate O-acyltransferase 1
4. Transport: PA(18:1(11Z)/18:1(9Z)) [Mitochondrial Outer Membrane] => PA(18:1(11Z)/18:1(9Z)) [Mitochondrial Inner Membrane]
5. Cytidine triphosphate + PA(18:1(11Z)/18:1(9Z)) => CDP-DG(18:1(11Z)/18:1(9Z)) + Pyrophosphate; catalysed by Phosphatidate cytidylyltransferase (Cds2); EC 2.7.7.41
6. CDP-DG(18:1(11Z)/18:1(9Z)) + Glycerol 3-phosphate => Cytidine monophosphate + PGP(18:1(11Z)/18:1(9Z)); catalysed by CDP-diacylglycerol--glycerol-3-phosphate 3-phosphatidyltransferase (Pgs1); EC 2.7.8.5
7. PGP(18:1(11Z)/18:1(9Z)) + Water => PG(18:1(11Z)/18:1(9Z)) + Phosphate; catalysed by Phosphatidylglycerophosphatase and protein-tyrosine phosphatase 1 (Ptpmt1)
8. PG(18:1(11Z)/18:1(9Z)) + CDP-DG(22:5(4Z,7Z,10Z,13Z,16Z)/16:0) => Cytidine monophosphate + CL(18:1(11Z)/18:1(9Z)/22:5(4Z,7Z,10Z,13Z,16Z)/16:0); catalysed by Cardiolipin synthase (CMP-forming) (Crls1)

Linked pathways:
Glycolysis via Dihydroxyacetone phosphate

Proteins:
Phosphatidate cytidylyltransferase (Cds2, G3V8W2); Phosphatidylglycerophosphatase and protein-tyrosine phosphatase 1 (Ptpmt1, G3V7B6); CDP-diacylglycerol--glycerol-3-phosphate 3-phosphatidyltransferase (Pgs1, D4A5W8); Cardiolipin synthase (CMP-forming) (Crls1, Q5U2V5); Glycerol-3-phosphate dehydrogenase [NAD(+)] (Gpd1l, D3ZAP9); Glycerol-3-phosphate acyltransferase 2, mitochondrial (Gpat2, D3ZI76); 1-acylglycerol-3-phosphate O-acyltransferase 1

Metabolites:
CDP-DG(18:1(11Z)/18:1(9Z)); CDP-DG(22:5(4Z,7Z,10Z,13Z,16Z)/16:0); CL(18:1(11Z)/18:1(9Z)/22:5(4Z,7Z,10Z,13Z,16Z)/16:0); Coenzyme A; Cytidine monophosphate; Cytidine triphosphate; Dihydroxyacetone phosphate; Glycerol 3-phosphate; Hydrogen Ion; LPA(18:1(11Z)/0:0); NAD; NADH; Oleoyl-CoA; PA(18:1(11Z)/18:1(9Z)); PG(18:1(11Z)/18:1(9Z)); PGP(18:1(11Z)/18:1(9Z)); Phosphate; Pyrophosphate; Water; cis-Vaccenoyl-CoA